ec042 (PaulineGHG/aucomana): Rubisco shunt
Organism: an organism or community that the file does not name
9 reactions and 16 genes.

1. enolase (2PGADEHYDRAT-RXN)
   2-phospho-D-glycerate ⇌ H2O + phosphoenolpyruvate  (cytosol)
   Genes: (EC042_1728) or (EC042_2978)

2. pyruvate kinase I (PEPDEPHOS-RXN)
   phosphoenolpyruvate + ADP + H+ → pyruvate + ATP  (cytosol)
   Genes: (EC042_1843) or (EC042_2021)

3. phosphoglycerate mutase 2 (3PGAREARR-RXN)
   2-phospho-D-glycerate ⇌ 3-phospho-D-glycerate  (cytosol)
   Genes: (EC042_0775) or (EC042_3922) or (EC042_4892)

4. transketolase 2 (1TRANSKETO-RXN)
   D-sedoheptulose 7-phosphate + D-glyceraldehyde 3-phosphate ⇌ D-ribose 5-phosphate + D-xylulose 5-phosphate  (cytosol)
   Genes: (EC042_2664) or (EC042_3144)

5. ribose 5-phosphate isomerase A (RIB5PISOM-RXN)
   D-ribose 5-phosphate ⇌ D-ribulose 5-phosphate  (cytosol)
   Genes: (EC042_3124) or (EC042_4457)

6. probable phosphoribulokinase (PHOSPHORIBULOKINASE-RXN)
   D-ribulose 5-phosphate + ATP ⇌ H+ + D-ribulose-1,5-bisphosphate + ADP  (cytosol)
   Genes: EC042_3617

7. ribulose-phosphate 3-epimerase (RIBULP3EPIM-RXN)
   D-ribulose 5-phosphate ⇌ D-xylulose 5-phosphate  (cytosol)
   Genes: EC042_3647

8. transketolase 2 (2TRANSKETO-RXN)
   D-erythrose 4-phosphate + D-xylulose 5-phosphate ⇌ β-D-fructofuranose 6-phosphate + D-glyceraldehyde 3-phosphate  (cytosol)
   Genes: (EC042_2664) or (EC042_3144)

9. transaldolase A (TRANSALDOL-RXN)
   D-sedoheptulose 7-phosphate + D-glyceraldehyde 3-phosphate ⇌ β-D-fructofuranose 6-phosphate + D-erythrose 4-phosphate  (cytosol)
   Genes: (EC042_2663) or (EC042_0009) or (EC042_0914)